One subsystem of KBase model GCF_000967895.1, a genome-scale metabolic model of Oleispira antarctica RB-8: 3 reactions and 7 genes.
The model file names no subsystems; reactions are grouped by the subsystem or pathway that their identifiers have in BiGG, VMH, KEGG or MetaCyc, so a group may be only a fragment of its pathway.

reaction | equation | compartment | EC | gene rule | PMID
ATP:glycerol 3-phosphotransferase | ATP + Glycerol ⇌ ADP + H+ + Glycerol-3-phosphate | cytosol | 2.7.1.30 | OLEAN_RS08490 and OLEAN_RS06380 | -
Glycerol:NAD+ oxidoreductase | NAD + Glycerol ⇌ NADH + H+ + D-Glyceraldehyde | cytosol | 1.1.1.-, 1.1.1.1, 1.1.1.21 | OLEAN_RS01600 and OLEAN_RS12240 | -
D-Glyceraldehyde:NAD+ oxidoreductase | H2O + NAD + D-Glyceraldehyde → NADH + 2 H+ + Glycerate | cytosol | 1.2.1.3 | OLEAN_RS00260 and OLEAN_RS05855 and OLEAN_RS05680 | -

Genes: OLEAN_RS08490, OLEAN_RS06380, OLEAN_RS01600, OLEAN_RS12240, OLEAN_RS00260, OLEAN_RS05855, OLEAN_RS05680

Subsystem: Glycerolipid metabolism